AGORA2 Staphylococcus aureus M0769: Vitamin B2 metabolism
Organism: Staphylococcus aureus M0769
14 reactions and 13 genes.

1. 3,4-Dihydroxy-2-butanone-4-phosphate synthase, EC 4.1.99.12
   D-ribulose 5-phosphate(2-) → 3,4-dihydroxy-2-butanone 4-phosphate + Formate + H+  (cytosol)
   Genes: 1158695.3.1653_6.peg
   MetaNetX MNXR26412

2. riboflavin synthase, EC 2.5.1.9
   4-(1-D-Ribitylamino)-5-aminouracil + 3,4-dihydroxy-2-butanone 4-phosphate → 6,7-Dimethyl-8-(1-D-ribityl)lumazine + 2 H2O + phosphate  (cytosol)
   Genes: 1158695.3.1652_8.peg
   MetaNetX MNXR82301

3. riboflavin synthase, EC 2.5.1.9
   2 6,7-Dimethyl-8-(1-D-ribityl)lumazine → 4-(1-D-Ribitylamino)-5-aminouracil + Riboflavin  (cytosol)
   Genes: 1158695.3.1654_10.peg
   MetaNetX MNXR84099

4. Riboflavin Kinase, EC 2.7.1.26
   ATP + Riboflavin → ADP + FMN + H+  (cytosol)
   Genes: 1158695.3.1148_17_19.peg
   KEGG R00549; MetaNetX MNXR103429

5. FMN Adenylyltransferase, EC 2.7.7.2
   ATP + FMN + H+ → FAD + Diphosphate  (cytosol)
   Genes: 1158695.3.1148_17_19.peg
   Rhea 17240; KEGG R00161; MetaNetX MNXR95501

6. FMN reductase, EC 1.5.1.29
   FMN + H+ + NADH → Reduced FMN + NAD+  (cytosol)
   Genes: U3C_RS05460
   MetaNetX MNXR69003

7. diaminohydroxyphosphoribosylaminopryrimidine deaminase (25drapp), EC 3.5.4.26
   2,5-Diamino-6-(ribosylamino)-4-(3H)-pyrimidinone 5-phosphate + H2O + H+ → 5-Amino-6-(5-phosphoribosylamino)uracil + Ammonium  (cytosol)
   Genes: 1158695.3.1655_2_5.peg

8. 5-amino-6-(5-phosphoribosylamino)uracil reductase, EC 1.1.1.193
   5-Amino-6-(5-phosphoribosylamino)uracil + H+ + NADPH → 5-Amino-6-(5-phosphoribitylamino)uracil + NADP+  (cytosol)
   Genes: 1158695.3.1655_2_5.peg
   MetaNetX MNXR745

9. pyrimidine phosphatase, EC 3.1.3.-
   5-Amino-6-(5-phosphoribitylamino)uracil + H2O → 4-(1-D-Ribitylamino)-5-aminouracil + phosphate  (cytosol)
   Genes: 1158695.3.845.peg
   MetaNetX MNXR4352

10. Ferroxidase, EC 1.16.3.1
   4 Fe2+ + 4 H+ + O2 → 4 Fe3+ + 2 H2O  (cytosol)
   Genes: U3C_RS14485
   MetaNetX MNXR2250

11. GTP cyclohydrolase II, EC 3.5.4.25
   GTP + 3 H2O → 2,5-Diamino-6-hydroxy-4-(5-phosphoribosylamino)-pyrimidine + Formate + 2 H+ + Diphosphate  (cytosol)
   Genes: 1158695.3.1653_6.peg
   MetaNetX MNXR2835

12. diaminohydroxyphosphoribosylaminopyrimidine deaminase, EC 3.5.4.26
   2,5-Diamino-6-hydroxy-4-(5-phosphoribosylamino)-pyrimidine + H2O + H+ → 5-Amino-6-(5-phosphoribosylamino)uracil + Ammonium  (cytosol)
   Genes: U3C_RS12345 and U3C_RS12345
   MetaNetX MNXR82287

13. GTP diphosphokinase, EC 2.7.6.5
   ATP + GTP → AMP + Guanosine 3-diphosphate 5-triphosphate + H+  (cytosol)
   Genes: U3C_RS11640 or (U3C_RS16290 or U3C_RS08555)
   MetaNetX MNXR69192

14. 5-Nucleotidase (dTMP), EC 3.1.3.35, 3.1.3.5, 3.1.3.89
   H2O + NMN → phosphate + N-Ribosylnicotinamide  (cytosol)
   Genes: U3C_RS17430
   MetaNetX MNXR15016